One subsystem of AGORA2 Streptococcus agalactiae GB00226, a genome-scale metabolic model of Streptococcus agalactiae GB00226, version 2.01: 131 reactions and 42 genes.

reaction | equation | compartment | EC | gene rule | PMID
14-methyl-hexa-decanoyl-ACP[acyl-carrier-protein] transferase | 14-methyl-hexa-decanoyl-ACP + CoA <=> acyl carrier protein + fa12coa,Anteiso-C17:0 CoA Anteisoheptadecanoyl-CoA | cytosol | 2.3.1.180 | SAG0318_RS120800 or WP_001045399.1 | -
2-methylbutanoyl-CoA[acyl-carrier-protein] transferase | 2-methylbutanoyl-CoA(4-) + acyl carrier protein <=> 2-methylbutanoyl-ACP,2-methylbutyryl-ACP + CoA | cytosol | 2.3.1.180 | SAG0318_RS120800 or WP_001045399.1 | -
12-methyl-tetra-decanoyl-ACP[acyl-carrier-protein] transferase | 12-methyl-tetra-decanoyl-ACP + CoA <=> acyl carrier protein + fa4coa,Anteiso-C15:0 CoA Anteisopentadecanoyl-CoA | cytosol | 2.3.1.180 | SAG0318_RS120800 or WP_001045399.1 | -
2-methylpropionyl-CoA[acyl-carrier-protein] transferase | acyl carrier protein + isobutyryl-CoA(4-) <=> 2-methylpropionyl-ACP,isobutyryl-ACP + CoA | cytosol | 2.3.1.180 | SAG0318_RS120800 or WP_001045399.1 | -
14-methyl-pentadecanoyl-ACP[acyl-carrier-protein] transferase | 14-methyl-pentadecanoyl-ACP + CoA <=> acyl carrier protein + fa6coa,Iso-C16:0 CoA Isohexadecanoyl-CoA | cytosol | 2.3.1.180 | SAG0318_RS120800 or WP_001045399.1 | -
15-methyl-hexa-decanoyl-ACP[acyl-carrier-protein] transferase | 15-methyl-hexa-decanoyl-ACP + CoA <=> acyl carrier protein + fa11coa, Iso-C17:0 CoA Isoheptadecanoyl-CoA | cytosol | 2.3.1.180 | WP_001045399.1 or SAG0318_RS120800 | -
13-methyl-tetra-decanoyl-ACP[acyl-carrier-protein] transferase | 13-methyl-tetra-decanoyl-ACP + CoA <=> acyl carrier protein + fa3coa,Iso-C15:0 CoA Isopentadecanoyl-CoA | cytosol | 2.3.1.180 | SAG0318_RS120800 or WP_001045399.1 | -
12-methyl-tridecanoyl-ACP[acyl-carrier-protein] transferase | 12-methyl-tridecanoyl-ACP + CoA <=> acyl carrier protein + fa1coa,Iso-C14:0 CoA Isotetradecanoyl-CoA | cytosol | 2.3.1.180 | WP_001045399.1 or SAG0318_RS120800 | -
3-methylbutanoyl-CoA[acyl-carrier-protein] transferase | acyl carrier protein + Isovaleryl-CoA <=> 3-methylbutanoyl-ACP,isovaleryl-ACP + CoA | cytosol | 2.3.1.180 | SAG0318_RS120800 or WP_001045399.1 | -
hexadecanoyl-ACP[acyl-carrier-protein] transferase | CoA + Palmitoyl-ACP (n-C16:0ACP) <=> acyl carrier protein + Palmitoyl-CoA (n-C16:0CoA) | cytosol | 2.3.1.180 | SAG0318_RS120800 or WP_001045399.1 | -
stearyl-ACP[acyl-carrier-protein] transferase | CoA + Octadecanoyl-ACP (n-C18:0ACP) <=> acyl carrier protein + Stearoyl-CoA (n-C18:0CoA) | cytosol | 2.3.1.180 | WP_001045399.1 or SAG0318_RS120800 | -
tetradecanoyl-ACP[acyl-carrier-protein] transferase | CoA + Myristoyl-ACP (n-C14:0ACP) <=> acyl carrier protein + Tetradecanoyl-CoA (n-C14:0CoA) | cytosol | 2.3.1.180 | SAG0318_RS120800 or WP_001045399.1 | -
myristoyl-1-acylglycerol-3-phosphate O-acyltransferase | 1-tetradecanoyl-sn-glycerol 3-phosphate + Tetradecanoyl-CoA (n-C14:0CoA) => CoA + 1,2-ditetradecanoyl-sn-glycerol 3-phosphate | cytosol | 2.3.1.51 | SAG0318_RS116340 | -
CDP-diacylglycerol synthetase (n-C14:0) | CTP + H+ + 1,2-ditetradecanoyl-sn-glycerol 3-phosphate => CDP-1,2-ditetradecanoylglycerol + Diphosphate | cytosol | 2.7.7.41 | QOR44_RS09075 [WP_000664686.1] or SAG0318_RS113410 | -
Phosphatidylglycerol synthase (n-C14:0) | CDP-1,2-ditetradecanoylglycerol + Glycerol 3-phosphate => CMP + H+ + Phosphatidylglycerophosphate (ditetradecanoyl, n-C14:0) | cytosol | 2.7.8.5 | SAG0318_RS118510 or WP_000976003.1 | -
phosphatidylglycerol phosphate phosphatase (n-C14:0) | H2O + Phosphatidylglycerophosphate (ditetradecanoyl, n-C14:0) => Phosphatidylglycerol (ditetradecanoyl, n-C14:0) + phosphate | cytosol | 3.1.3.27 | SAG0318_RS114430 | -
myristoyl-cardiolipin synthase | 2 Phosphatidylglycerol (ditetradecanoyl, n-C14:0) <=> cardiolipin (tetratetradecanoyl, n-C14:0) + Glycerol | cytosol | 2.7.8.- | SAG0318_RS117150 | -
palmitoyl-cardiolipin synthase | 2 Phosphatidylglycerol (dihexadecanoyl, n-C16:0) <=> cardiolipin (tetrahexadecanoyl, n-C16:0) + Glycerol | cytosol | 2.7.8.- | SAG0318_RS117150 | -
stearoyl-cardiolipin synthase | 2 Phosphatidylglycerol (dioctadecanoyl, n-C18:0) <=> cardiolipin (tetraoctadecanoyl, n-C18:0) + Glycerol | cytosol | 2.7.8.- | SAG0318_RS117150 | -
anteisopentadecanoyl-cardiolipin synthase | 2 Phosphatidylglycerol (12-methyl-tetradecanoyl, anteiso-C15) <=> cardiolipin (12-methyl-tetradecanoyl, anteiso-C15) + Glycerol | cytosol | 2.7.8.- | SAG0318_RS117150 | -
anteisoheptadecanoyl-cardiolipin synthase | 2 Phosphatidylglycerol (14-methyl-hexadecanoyl, anteiso-C17) <=> cardiolipin (14-methyl-hexadecanoyl, anteiso-C17) + Glycerol | cytosol | 2.7.8.- | SAG0318_RS117150 | -
isotetradecanoyl-cardiolipin synthase | 2 Phosphatidylglycerol (12-methyltridecanoyl, iso-C14) <=> cardiolipin (12-methyl-tridecanoyl, iso-C14) + Glycerol | cytosol | 2.7.8.- | SAG0318_RS117150 | -
isopentadecanoyl-cardiolipin synthase | 2 Phosphatidylglycerol (13-methyltetradecanoyl, iso-C15) <=> cardiolipin (13-methyl-tetradecanoyl, iso-C15) + Glycerol | cytosol | 2.7.8.- | SAG0318_RS117150 | -
isohexadecanoyl-cardiolipin synthase | 2 Phosphatidylglycerol (14-methylpentadecanoyl, iso-C16) <=> cardiolipin (14-methyl-pentadecanoyl, iso-C16) + Glycerol | cytosol | 2.7.8.- | SAG0318_RS117150 | -
isoheptadecanoyl-cardiolipin synthase | 2 Phosphatidylglycerol (15-methyl-hexadecanoyl, iso-C17) <=> cardiolipin (15-methyl-hexadecanoyl, iso-C17) + Glycerol | cytosol | 2.7.8.- | SAG0318_RS117150 | -
Glycerol dehydrogenase | Glycerol + NAD+ => glycerone + H+ + NADH | cytosol | 1.1.1.6 | (SAG0318_RS117980 or SAG0318_RS112350 or QOR44_RS09470 [WP_000210838.1] or QOR44_RS01865 [WP_000862118.1]) or (QOR44_RS01865 [WP_000862118.1] or QOR44_RS09470 [WP_000210838.1] or SAG0318_RS112350 or SAG0318_RS117980) | -
Glycerol Kinase | ATP + Glycerol => ADP + Glycerol 3-phosphate + H+ | cytosol | 2.7.1.30 | SAG0318_RS112065 or WP_000093523.1 | -
glycerol-3-phosphate acyltransferase (C12:0) | Dodecanoyl-ACP (n-C12:0ACP) + Glycerol 3-phosphate => 1-acyl-sn-glycerol 3-phosphate(2-) + acyl carrier protein | cytosol | 2.3.1.15 | WP_001877125.1 or (SAG0318_RS117650 and SAG0318_RS111350) | -
1-tetradecanoyl-sn-glycerol 3-phosphate O-acyltransferase (n-C12:0) | 1-acyl-sn-glycerol 3-phosphate(2-) + Dodecanoyl-ACP (n-C12:0ACP) => acyl carrier protein + 1,2-didodecanoyl-sn-glycerol 3-phosphate | cytosol | 2.3.1.51 | SAG0318_RS116340 | -
CDP-diacylglycerol synthetase (n-C12:0) | CTP + H+ + 1,2-didodecanoyl-sn-glycerol 3-phosphate => CDP-1,2-didodecanoylglycerol + Diphosphate | cytosol | 2.7.7.41 | QOR44_RS09075 [WP_000664686.1] or SAG0318_RS113410 | -
Phosphatidylglycerol synthase (n-C12:0) | CDP-1,2-didodecanoylglycerol + Glycerol 3-phosphate => CMP + H+ + Phosphatidylglycerophosphate (didodecanoyl, n-C12:0) | cytosol | 2.7.8.5 | SAG0318_RS118510 or WP_000976003.1 | -
phosphatidylglycerol phosphate phosphatase (n-C14:0) | H2O + Phosphatidylglycerophosphate (didodecanoyl, n-C12:0) => Phosphatidylglycerol (didodecanoyl, n-C12:0) + phosphate | cytosol | 3.1.3.27 | SAG0318_RS114430 | -
glycerol-3-phosphate acyltransferase (C14:0) | Glycerol 3-phosphate + Myristoyl-ACP (n-C14:0ACP) => 1-tetradecanoyl-sn-glycerol 3-phosphate + acyl carrier protein | cytosol | 2.3.1.15 | WP_001877125.1 or (SAG0318_RS117650 and SAG0318_RS111350) | -
1-tetradecanoyl-sn-glycerol 3-phosphate O-acyltransferase (n-C14:0) | 1-tetradecanoyl-sn-glycerol 3-phosphate + Myristoyl-ACP (n-C14:0ACP) => acyl carrier protein + 1,2-ditetradecanoyl-sn-glycerol 3-phosphate | cytosol | 2.3.1.51 | SAG0318_RS116340 | -
glycerol-3-phosphate acyltransferase (C14:1) | Glycerol 3-phosphate + cis-tetradec-7-enoyl-[acyl-carrier protein] (n-C14:1) => 1-tetradec-7-enoyl-sn-glycerol 3-phosphate + acyl carrier protein | cytosol | 2.3.1.15 | WP_001877125.1 or (SAG0318_RS111350 and SAG0318_RS117650) | -
1-tetradec-7-enoyl-sn-glycerol 3-phosphate O-acyltransferase (n-C14:1) | 1-tetradec-7-enoyl-sn-glycerol 3-phosphate + cis-tetradec-7-enoyl-[acyl-carrier protein] (n-C14:1) => acyl carrier protein + 1,2-ditetradec-7-enoyl-sn-glycerol 3-phosphate | cytosol | 2.3.1.51 | SAG0318_RS116340 | -
CDP-diacylglycerol synthetase (n-C14:1) | CTP + H+ + 1,2-ditetradec-7-enoyl-sn-glycerol 3-phosphate => CDP-1,2-ditetradec-7-enoylglycerol + Diphosphate | cytosol | 2.7.7.41 | SAG0318_RS113410 or QOR44_RS09075 [WP_000664686.1] | -
Phosphatidylglycerol synthase (n-C14:1) | CDP-1,2-ditetradec-7-enoylglycerol + Glycerol 3-phosphate => CMP + H+ + Phosphatidylglycerophosphate (ditetradec-7-enoyl, n-C14:1) | cytosol | 2.7.8.5 | WP_000976003.1 or SAG0318_RS118510 | -
phosphatidylglycerol phosphate phosphatase (n-C14:1) | H2O + Phosphatidylglycerophosphate (ditetradec-7-enoyl, n-C14:1) => Phosphatidylglycerol (ditetradec-7-enoyl, n-C14:1) + phosphate | cytosol | 3.1.3.27 | SAG0318_RS114430 | -
glycerol-3-phosphate acyltransferase (C16:0) | Glycerol 3-phosphate + Palmitoyl-ACP (n-C16:0ACP) => 1-hexadecanoyl-sn-glycerol 3-phosphate + acyl carrier protein | cytosol | 2.3.1.15 | WP_001877125.1 or (SAG0318_RS111350 and SAG0318_RS117650) | -
palmitoyl-1-acylglycerol-3-phosphate O-acyltransferase | 1-hexadecanoyl-sn-glycerol 3-phosphate + Palmitoyl-CoA (n-C16:0CoA) => CoA + 1,2-dihexadecanoyl-sn-glycerol 3-phosphate | cytosol | 2.3.1.51 | SAG0318_RS116340 | -
CDP-diacylglycerol synthetase (n-C16:0) | CTP + H+ + 1,2-dihexadecanoyl-sn-glycerol 3-phosphate => CDP-1,2-dihexadecanoylglycerol + Diphosphate | cytosol | 2.7.7.41 | SAG0318_RS113410 or QOR44_RS09075 [WP_000664686.1] | -
Phosphatidylglycerol synthase (n-C16:0) | CDP-1,2-dihexadecanoylglycerol + Glycerol 3-phosphate => CMP + H+ + Phosphatidylglycerophosphate (dihexadecanoyl, n-C16:0) | cytosol | 2.7.8.5 | WP_000976003.1 or SAG0318_RS118510 | -
phosphatidylglycerol phosphate phosphatase (n-C16:0) | H2O + Phosphatidylglycerophosphate (dihexadecanoyl, n-C16:0) => Phosphatidylglycerol (dihexadecanoyl, n-C16:0) + phosphate | cytosol | 3.1.3.27 | SAG0318_RS114430 | -
1-hexadecanoyl-sn-glycerol 3-phosphate O-acyltransferase (n-C16:0) | 1-hexadecanoyl-sn-glycerol 3-phosphate + Palmitoyl-ACP (n-C16:0ACP) => acyl carrier protein + 1,2-dihexadecanoyl-sn-glycerol 3-phosphate | cytosol | 2.3.1.51 | SAG0318_RS116340 | -
glycerol-3-phosphate acyltransferase (C16:1) | Glycerol 3-phosphate + cis-hexadec-9-enoyl-[acyl-carrier protein] (n-C16:1) => 1-hexadec-9-enoyl-sn-glycerol 3-phosphate + acyl carrier protein | cytosol | 2.3.1.15 | WP_001877125.1 or (SAG0318_RS117650 and SAG0318_RS111350) | -
1-hexadec-7-enoyl-sn-glycerol 3-phosphate O-acyltransferase (n-C16:1) | 1-hexadec-9-enoyl-sn-glycerol 3-phosphate + cis-hexadec-9-enoyl-[acyl-carrier protein] (n-C16:1) => acyl carrier protein + 1,2-dihexadec-9-enoyl-sn-glycerol 3-phosphate | cytosol | 2.3.1.51 | SAG0318_RS116340 | -
CDP-diacylglycerol synthetase (n-C16:1) | CTP + H+ + 1,2-dihexadec-9-enoyl-sn-glycerol 3-phosphate => CDP-1,2-dihexadec-9-enoylglycerol + Diphosphate | cytosol | 2.7.7.41 | QOR44_RS09075 [WP_000664686.1] or SAG0318_RS113410 | -
Phosphatidylglycerol synthase (n-C16:1) | CDP-1,2-dihexadec-9-enoylglycerol + Glycerol 3-phosphate => CMP + H+ + Phosphatidylglycerophosphate (dihexadec-9-enoyl, n-C16:1) | cytosol | 2.7.8.5 | WP_000976003.1 or SAG0318_RS118510 | -
phosphatidylglycerol phosphate phosphatase (n-C16:1) | H2O + Phosphatidylglycerophosphate (dihexadec-9-enoyl, n-C16:1) => Phosphatidylglycerol (dihexadec-9-enoyl, n-C16:1) + phosphate | cytosol | 3.1.3.27 | SAG0318_RS114430 | -
glycerol-3-phosphate acyltransferase (C18:0) | Glycerol 3-phosphate + Octadecanoyl-ACP (n-C18:0ACP) => 1-octadecanoyl-sn-glycerol 3-phosphate + acyl carrier protein | cytosol | 2.3.1.15 | WP_001877125.1 or (SAG0318_RS111350 and SAG0318_RS117650) | -
stearoyl-1-acylglycerol-3-phosphate O-acyltransferase | 1-octadecanoyl-sn-glycerol 3-phosphate + Stearoyl-CoA (n-C18:0CoA) => CoA + 1,2-dioctadecanoyl-sn-glycerol 3-phosphate | cytosol | 2.3.1.51 | SAG0318_RS116340 | -
CDP-diacylglycerol synthetase (n-C18:0) | CTP + H+ + 1,2-dioctadecanoyl-sn-glycerol 3-phosphate => CDP-1,2-dioctadecanoylglycerol + Diphosphate | cytosol | 2.7.7.41 | QOR44_RS09075 [WP_000664686.1] or SAG0318_RS113410 | -
Phosphatidylglycerol synthase (n-C18:0) | CDP-1,2-dioctadecanoylglycerol + Glycerol 3-phosphate => CMP + H+ + Phosphatidylglycerophosphate (dioctadecanoyl, n-C18:0) | cytosol | 2.7.8.5 | WP_000976003.1 or SAG0318_RS118510 | -
phosphatidylglycerol phosphate phosphatase (n-C18:0) | H2O + Phosphatidylglycerophosphate (dioctadecanoyl, n-C18:0) => Phosphatidylglycerol (dioctadecanoyl, n-C18:0) + phosphate | cytosol | 3.1.3.27 | SAG0318_RS114430 | -
Phosphatidylserine syntase (n-C18:0) | CDP-1,2-dioctadecanoylglycerol + L-serine => CMP + H+ + phosphatidylserine (dioctadecanoyl, n-C18:0) | cytosol | 2.7.8.8 | - | -
Phosphatidylserine decarboxylase (n-C18:0) | H+ + phosphatidylserine (dioctadecanoyl, n-C18:0) => CO2 + phosphatidylethanolamine (dioctadecanoyl, n-C18:0) | cytosol | 4.1.1.65 | - | -
Phosphatidate phosphatase (n-C18:0) | H2O + 1,2-dioctadecanoyl-sn-glycerol 3-phosphate => 1,2-Diacyl-sn-glycerol (dioctadecanoyl, n-C18:0) + phosphate | cytosol | 3.1.3.4 | - | -
diacylglycerol kinase (n-C18:0) | 1,2-Diacyl-sn-glycerol (dioctadecanoyl, n-C18:0) + ATP => ADP + H+ + 1,2-dioctadecanoyl-sn-glycerol 3-phosphate | cytosol | 2.7.1.107 | SAG0318_RS120335 or WP_000744293.1 or WP_000177413.1 or WP_000833757.1 | -
1-octadecanoyl-sn-glycerol 3-phosphate O-acyltransferase (n-C18:0) | 1-octadecanoyl-sn-glycerol 3-phosphate + Octadecanoyl-ACP (n-C18:0ACP) => acyl carrier protein + 1,2-dioctadecanoyl-sn-glycerol 3-phosphate | cytosol | 2.3.1.51 | SAG0318_RS116340 | -
glycerol-3-phosphate acyltransferase (C18:1) | Glycerol 3-phosphate + cis-octadec-11-enoyl-[acyl-carrier protein] (n-C18:1) => 1-octadec-11-enoyl-sn-glycerol 3-phosphate + acyl carrier protein | cytosol | 2.3.1.15 | WP_001877125.1 or (SAG0318_RS111350 and SAG0318_RS117650) | -
1-octadec-7-enoyl-sn-glycerol 3-phosphate O-acyltransferase (n-C18:1) | 1-octadec-11-enoyl-sn-glycerol 3-phosphate + cis-octadec-11-enoyl-[acyl-carrier protein] (n-C18:1) => acyl carrier protein + 1,2-dioctadec-11-enoyl-sn-glycerol 3-phosphate | cytosol | 2.3.1.51 | SAG0318_RS116340 | -
CDP-diacylglycerol synthetase (n-C18:1) | CTP + H+ + 1,2-dioctadec-11-enoyl-sn-glycerol 3-phosphate => CDP-1,2-dioctadec-11-enoylglycerol + Diphosphate | cytosol | 2.7.7.41 | QOR44_RS09075 [WP_000664686.1] or SAG0318_RS113410 | -
Phosphatidylglycerol synthase (n-C18:1) | CDP-1,2-dioctadec-11-enoylglycerol + Glycerol 3-phosphate => CMP + H+ + Phosphatidylglycerophosphate (dioctadec-11-enoyl, n-C18:1) | cytosol | 2.7.8.5 | WP_000976003.1 or SAG0318_RS118510 | -
phosphatidylglycerol phosphate phosphatase (n-C18:1) | H2O + Phosphatidylglycerophosphate (dioctadec-11-enoyl, n-C18:1) => Phosphatidylglycerol (dioctadec-11-enoyl, n-C18:1) + phosphate | cytosol | 3.1.3.27 | SAG0318_RS114430 | -
anteisopentadecanoyl-glycerol-3-phosphate O-acyltransferase | fa4coa,Anteiso-C15:0 CoA Anteisopentadecanoyl-CoA + Glycerol 3-phosphate + H+ => 1-anteisopentadecanoyl-sn-glycerol 3-phosphate (12-methyl-tetradecanoyl, anteiso-C15) + CoA | cytosol | 2.3.1.15 | WP_001877125.1 or (SAG0318_RS111350 and SAG0318_RS117650) | -
anteisopentadecanoyl-1-acylglycerol-3-phosphate O-acyltransferase | 1-anteisopentadecanoyl-sn-glycerol 3-phosphate (12-methyl-tetradecanoyl, anteiso-C15) + fa4coa,Anteiso-C15:0 CoA Anteisopentadecanoyl-CoA => CoA + H+ + 1,2-dianteisopentadecanoyl-sn-glycerol 3-phosphate (12-methyl-tetradecanoyl, anteiso-C15) | cytosol | 2.3.1.51 | SAG0318_RS116340 | -
anteisopentadecanoyl-phosphatidate cytidylyltransferase | CTP + H+ + 1,2-dianteisopentadecanoyl-sn-glycerol 3-phosphate (12-methyl-tetradecanoyl, anteiso-C15) => CDP-1,2-dianteisopentadecanoylglycerol (12-methyl-tetradecanoyl, anteiso-C15) + Diphosphate | cytosol | 2.7.7.41 | SAG0318_RS113410 or QOR44_RS09075 [WP_000664686.1] | -
anteisopentadecanoyl-CDPdiacylglycerolsn-glycerol-3-phosphate 3-phosphatidyltransferase | CDP-1,2-dianteisopentadecanoylglycerol (12-methyl-tetradecanoyl, anteiso-C15) + Glycerol 3-phosphate => CMP + H+ + Phosphatidylglycerophosphate (12-methyl-tetradecanoyl, anteiso-C15) | cytosol | 2.7.8.5 | WP_000976003.1 or SAG0318_RS118510 | -
anteisopentadecanoyl-Phosphatidylglycerophosphate phosphohydrolase | H2O + Phosphatidylglycerophosphate (12-methyl-tetradecanoyl, anteiso-C15) => Phosphatidylglycerol (12-methyl-tetradecanoyl, anteiso-C15) + phosphate | cytosol | 3.1.3.27 | SAG0318_RS114430 | -
anteisoheptadecanoyl-glycerol-3-phosphate O-acyltransferase | fa12coa,Anteiso-C17:0 CoA Anteisoheptadecanoyl-CoA + Glycerol 3-phosphate => 1-anteisoheptadecanoyl-sn-glycerol 3-phosphate (14-methyl-hexadecanoyl, anteiso-C17) + CoA | cytosol | 2.3.1.15 | WP_001877125.1 or (SAG0318_RS111350 and SAG0318_RS117650) | -
anteisoheptadecanoyl-1-acylglycerol-3-phosphate O-acyltransferase | 1-anteisoheptadecanoyl-sn-glycerol 3-phosphate (14-methyl-hexadecanoyl, anteiso-C17) + fa12coa,Anteiso-C17:0 CoA Anteisoheptadecanoyl-CoA => CoA + 1,2-dianteisoheptadecanoyl-sn-glycerol 3-phosphate (14-methyl-hexadecanoyl, anteiso-C17) | cytosol | 2.3.1.51 | SAG0318_RS116340 | -
anteisoheptadecanoyl-phosphatidate cytidylyltransferase | CTP + H+ + 1,2-dianteisoheptadecanoyl-sn-glycerol 3-phosphate (14-methyl-hexadecanoyl, anteiso-C17) => CDP-1,2-dianteisoheptadecanoylglycerol (14-methyl-hexadecanoyl, anteiso-C17) + Diphosphate | cytosol | 2.7.7.41 | QOR44_RS09075 [WP_000664686.1] or SAG0318_RS113410 | -
anteisoheptadecanoyl-CDPdiacylglycerolsn-glycerol-3-phosphate 3-phosphatidyltransferase | CDP-1,2-dianteisoheptadecanoylglycerol (14-methyl-hexadecanoyl, anteiso-C17) + Glycerol 3-phosphate => CMP + H+ + Phosphatidylglycerophosphate (14-methyl-hexadecanoyl, anteiso-C17) | cytosol | 2.7.8.5 | WP_000976003.1 or SAG0318_RS118510 | -
anteisoheptadecanoyl-Phosphatidylglycerophosphate phosphohydrolase | H2O + Phosphatidylglycerophosphate (14-methyl-hexadecanoyl, anteiso-C17) => Phosphatidylglycerol (14-methyl-hexadecanoyl, anteiso-C17) + phosphate | cytosol | 3.1.3.27 | SAG0318_RS114430 | -
anteisoheptadecanoyl-CDPdiacylglycerol-serine O-phosphatidyltransferase | CDP-1,2-dianteisoheptadecanoylglycerol (14-methyl-hexadecanoyl, anteiso-C17) + L-serine => CMP + H+ + Phosphatidylserine (14-methyl-hexadecanoyl, anteiso-C17) | cytosol | 2.7.8.8 | - | -
anteisoheptadecanoyl-phosphatidylserine decarboxylase | H+ + Phosphatidylserine (14-methyl-hexadecanoyl, anteiso-C17) => CO2 + Phosphatidylethanolamine (14-methyl-hexadecanoyl, anteiso-C17) | cytosol | 4.1.1.65 | - | -
anteisoheptadecanoyl-phosphatidic acid phosphatase | H2O + 1,2-dianteisoheptadecanoyl-sn-glycerol 3-phosphate (14-methyl-hexadecanoyl, anteiso-C17) => 1,2-Dianteisoheptadecanoyl-sn-glycerol + phosphate | cytosol | 3.1.3.4 | - | -
anteisoheptadecanoyl-UDP-glucosyltransferase (monoglucosyl) | 1,2-Dianteisoheptadecanoyl-sn-glycerol + UDPglucose <=> H+ + Monoglucosyl-1,2 dianteisoheptadecanoylglycerol + UDP | cytosol | - | - | -
anteisoheptadecanoyl-UDP-glucosyltransferase (diglucosyl) | Monoglucosyl-1,2 dianteisoheptadecanoylglycerol + UDPglucose <=> Diglucosyl-1,2 dianteisoheptadecanoylglycerol + H+ + UDP | cytosol | - | - | -
anteisoheptadecanoyl-Diacylglycerol kinase | 1,2-Dianteisoheptadecanoyl-sn-glycerol + ATP => ADP + H+ + 1,2-dianteisoheptadecanoyl-sn-glycerol 3-phosphate (14-methyl-hexadecanoyl, anteiso-C17) | cytosol | 2.7.1.107 | WP_000833757.1 or WP_000177413.1 or WP_000744293.1 or SAG0318_RS120335 | -
isotetradecanoyl-glycerol-3-phosphate O-acyltransferase | Glycerol 3-phosphate + H+ + fa1coa,Iso-C14:0 CoA Isotetradecanoyl-CoA => 1-isotetradecanoyl-sn-glycerol 3-phosphate (12-methyl-tridecanoyl, iso-C14) + CoA | cytosol | 2.3.1.15 | WP_001877125.1 or (SAG0318_RS111350 and SAG0318_RS117650) | -
isotetradecanoyl-1-acylglycerol-3-phosphate O-acyltransferase | 1-isotetradecanoyl-sn-glycerol 3-phosphate (12-methyl-tridecanoyl, iso-C14) + fa1coa,Iso-C14:0 CoA Isotetradecanoyl-CoA => CoA + H+ + 1,2-diisotetradecanoyl-sn-glycerol 3-phosphate (12-methyl-tridecanoyl, iso-C14) | cytosol | 2.3.1.51 | SAG0318_RS116340 | -
isotetradecanoyl-phosphatidate cytidylyltransferase | CTP + H+ + 1,2-diisotetradecanoyl-sn-glycerol 3-phosphate (12-methyl-tridecanoyl, iso-C14) => CDP-1,2-diisotetradecanoylglycerol (12-methyl-tridecanoyl, iso-C14) + Diphosphate | cytosol | 2.7.7.41 | QOR44_RS09075 [WP_000664686.1] or SAG0318_RS113410 | -
isotetradecanoyl-CDPdiacylglycerolsn-glycerol-3-phosphate 3-phosphatidyltransferase | CDP-1,2-diisotetradecanoylglycerol (12-methyl-tridecanoyl, iso-C14) + Glycerol 3-phosphate => CMP + H+ + Phosphatidylglycerophosphate (12-methyltridecanoyl, iso-C14) | cytosol | 2.7.8.5 | WP_000976003.1 or SAG0318_RS118510 | -
isotetradecanoyl-Phosphatidylglycerophosphate phosphohydrolase | H2O + Phosphatidylglycerophosphate (12-methyltridecanoyl, iso-C14) => Phosphatidylglycerol (12-methyltridecanoyl, iso-C14) + phosphate | cytosol | 3.1.3.27 | SAG0318_RS114430 | -
isopentadecanoyl-glycerol-3-phosphate O-acyltransferase | Glycerol 3-phosphate + H+ + fa3coa,Iso-C15:0 CoA Isopentadecanoyl-CoA => 1-isopentadecanoyl-sn-glycerol 3-phosphate (13-methyl-tetradecanoyl, iso-C15) + CoA | cytosol | 2.3.1.15 | WP_001877125.1 or (SAG0318_RS117650 and SAG0318_RS111350) | -
isopentadecanoyl-1-acylglycerol-3-phosphate O-acyltransferase | 1-isopentadecanoyl-sn-glycerol 3-phosphate (13-methyl-tetradecanoyl, iso-C15) + fa3coa,Iso-C15:0 CoA Isopentadecanoyl-CoA => CoA + H+ + 1,2-diisopentadecanoyl-sn-glycerol 3-phosphate (13-methyl-tetradecanoyl, iso-C15) | cytosol | 2.3.1.51 | SAG0318_RS116340 | -
isopentadecanoyl-phosphatidate cytidylyltransferase | CTP + H+ + 1,2-diisopentadecanoyl-sn-glycerol 3-phosphate (13-methyl-tetradecanoyl, iso-C15) => CDP-1,2-diisopentadecanoylglycerol (13-methyl-tetradecanoyl, iso-C15) + Diphosphate | cytosol | 2.7.7.41 | QOR44_RS09075 [WP_000664686.1] or SAG0318_RS113410 | -
isopentadecanoyl-CDPdiacylglycerolsn-glycerol-3-phosphate 3-phosphatidyltransferase | CDP-1,2-diisopentadecanoylglycerol (13-methyl-tetradecanoyl, iso-C15) + Glycerol 3-phosphate => CMP + H+ + Phosphatidylglycerophosphate (13-methyltetradecanoyl, iso-C15) | cytosol | 2.7.8.5 | WP_000976003.1 or SAG0318_RS118510 | -
isopentadecanoyl-Phosphatidylglycerophosphate phosphohydrolase | H2O + Phosphatidylglycerophosphate (13-methyltetradecanoyl, iso-C15) => Phosphatidylglycerol (13-methyltetradecanoyl, iso-C15) + phosphate | cytosol | 3.1.3.27 | SAG0318_RS114430 | -
isohexadecanoyl-glycerol-3-phosphate O-acyltransferase | Glycerol 3-phosphate + H+ + fa6coa,Iso-C16:0 CoA Isohexadecanoyl-CoA => 1-isohexadecanoyl-sn-glycerol 3-phosphate (14-methyl-pentadecanoyl, iso-C16) + CoA | cytosol | 2.3.1.15 | WP_001877125.1 or (SAG0318_RS117650 and SAG0318_RS111350) | -
isohexadecanoyl-1-acylglycerol-3-phosphate O-acyltransferase | 1-isohexadecanoyl-sn-glycerol 3-phosphate (14-methyl-pentadecanoyl, iso-C16) + fa6coa,Iso-C16:0 CoA Isohexadecanoyl-CoA => CoA + H+ + 1,2-diisohexadecanoyl-sn-glycerol 3-phosphate (14-methyl-pentadecanoyl, iso-C16) | cytosol | 2.3.1.51 | SAG0318_RS116340 | -
isohexadecanoyl-phosphatidate cytidylyltransferase | CTP + H+ + 1,2-diisohexadecanoyl-sn-glycerol 3-phosphate (14-methyl-pentadecanoyl, iso-C16) => CDP-1,2-diisohexadecanoylglycerol (14-methyl-pentadecanoyl, iso-C16) + Diphosphate | cytosol | 2.7.7.41 | QOR44_RS09075 [WP_000664686.1] or SAG0318_RS113410 | -
isohexadecanoyl-CDPdiacylglycerolsn-glycerol-3-phosphate 3-phosphatidyltransferase | CDP-1,2-diisohexadecanoylglycerol (14-methyl-pentadecanoyl, iso-C16) + Glycerol 3-phosphate => CMP + H+ + Phosphatidylglycerophosphate (14-methylpentadecanoyl, iso-C16) | cytosol | 2.7.8.5 | SAG0318_RS118510 or WP_000976003.1 | -
isohexadecanoyl-Phosphatidylglycerophosphate phosphohydrolase | H2O + Phosphatidylglycerophosphate (14-methylpentadecanoyl, iso-C16) => Phosphatidylglycerol (14-methylpentadecanoyl, iso-C16) + phosphate | cytosol | 3.1.3.27 | SAG0318_RS114430 | -
isoheptadecanoyl-glycerol-3-phosphate O-acyltransferase | Glycerol 3-phosphate + fa11coa, Iso-C17:0 CoA Isoheptadecanoyl-CoA => 1-isoheptadecanoyl-sn-glycerol 3-phosphate (15-methyl-hexadecanoyl, iso-C17) + CoA | cytosol | 2.3.1.15 | WP_001877125.1 or (SAG0318_RS111350 and SAG0318_RS117650) | -
isoheptadecanoyl-1-acylglycerol-3-phosphate O-acyltransferase | 1-isoheptadecanoyl-sn-glycerol 3-phosphate (15-methyl-hexadecanoyl, iso-C17) + fa11coa, Iso-C17:0 CoA Isoheptadecanoyl-CoA => CoA + 1,2-diisoheptadecanoyl-sn-glycerol 3-phosphate (15-methyl-hexadecanoyl, iso-C17) | cytosol | 2.3.1.51 | SAG0318_RS116340 | -
isoheptadecanoyl-phosphatidate cytidylyltransferase | CTP + H+ + 1,2-diisoheptadecanoyl-sn-glycerol 3-phosphate (15-methyl-hexadecanoyl, iso-C17) => CDP-1,2-diisoheptadecanoylglycerol (15-methyl-hexadecanoyl, iso-C17) + Diphosphate | cytosol | 2.7.7.41 | QOR44_RS09075 [WP_000664686.1] or SAG0318_RS113410 | -
isoheptadecanoyl-CDPdiacylglycerolsn-glycerol-3-phosphate 3-phosphatidyltransferase | CDP-1,2-diisoheptadecanoylglycerol (15-methyl-hexadecanoyl, iso-C17) + Glycerol 3-phosphate => CMP + H+ + Phosphatidylglycerophosphate (15-methyl-hexadecanoyl, iso-C17) | cytosol | 2.7.8.5 | SAG0318_RS118510 or WP_000976003.1 | -
isoheptadecanoyl-Phosphatidylglycerophosphate phosphohydrolase | H2O + Phosphatidylglycerophosphate (15-methyl-hexadecanoyl, iso-C17) => Phosphatidylglycerol (15-methyl-hexadecanoyl, iso-C17) + phosphate | cytosol | 3.1.3.27 | SAG0318_RS114430 | -
isoheptadecanoyl-CDPdiacylglycerol-serine O-phosphatidyltransferase | CDP-1,2-diisoheptadecanoylglycerol (15-methyl-hexadecanoyl, iso-C17) + L-serine => CMP + H+ + Phosphatidylserine (15-methyl-hexadecanoyl, iso-C17) | cytosol | 2.7.8.8 | - | -
isoheptadecanoyl-phosphatidylserine decarboxylase | H+ + Phosphatidylserine (15-methyl-hexadecanoyl, iso-C17) => CO2 + Phosphatidylethanolamine (15-methyl-hexadecanoyl, iso-C17) | cytosol | 4.1.1.65 | - | -
isoheptadecanoyl-phosphatidic acid phosphatase | H2O + 1,2-diisoheptadecanoyl-sn-glycerol 3-phosphate (15-methyl-hexadecanoyl, iso-C17) => 1,2-Diisoheptadecanoyl-sn-glycerol + phosphate | cytosol | 3.1.3.4 | - | -
isoheptadecanoyl-Diacylglycerol kinase | 1,2-Diisoheptadecanoyl-sn-glycerol + ATP => ADP + H+ + 1,2-diisoheptadecanoyl-sn-glycerol 3-phosphate (15-methyl-hexadecanoyl, iso-C17) | cytosol | 2.7.1.107 | SAG0318_RS120335 or WP_000177413.1 or WP_000833757.1 or WP_000744293.1 | -
glycerol-3-phosphate cytidylyltransferase | CTP + Glycerol 3-phosphate + H+ => CDPglycerol + Diphosphate | cytosol | 2.7.7.39 | - | -
Glycerol-3-Phosphate Dehydrogenase (NAD) | Glycerol 3-phosphate + NAD+ <=> Dihydroxyacetone phosphate + H+ + NADH | cytosol | 1.1.1.94 | SAG0318_RS121100 or SAG0318_RS121100 | -
glycerol-3-phosphate dehydrogenase (NADP) | Glycerol 3-phosphate + NADP+ => Dihydroxyacetone phosphate + H+ + NADPH | cytosol | 1.1.1.94 | SAG0318_RS121100 or SAG0318_RS121100 | -
glycerol 3 phosphate oxidase | Glycerol 3-phosphate + O2 => Dihydroxyacetone phosphate + Hydrogen peroxide | cytosol | 1.1.3.21 | glpO [WP_000396084.1] or SAG0318_RS112070 | -
apolipoprotein N acyl transferase | Acetyl-CoA + H2O + 2,3,4,5-Tetrahydrodipicolinate <=> N Acetyl L 2 amino 6 oxopimelate + CoA | cytosol | 2.3.1.- | 1154909.3.2026.peg | -
CTP:D-fructose-6-phosphate 1-phosphotransferase | CTP + D-Fructose 6-phosphate <=> CDP + D-Fructose 1,6-bisphosphate + H+ | cytosol | - | SAG0318_RS113590 | -
diacylglycerol kinase (n-C12:0) | 1,2-Diacyl-sn-glycerol (didodecanoyl, n-C12:0) + ATP => ADP + H+ + 1,2-didodecanoyl-sn-glycerol 3-phosphate | cytosol | 2.7.1.107 | SAG0318_RS120335 or WP_000177413.1 or WP_000833757.1 or WP_000744293.1 | -
diacylglycerol kinase (n-C14:0) | 1,2-Diacyl-sn-glycerol (ditetradecanoyl, n-C14:0) + ATP => ADP + H+ + 1,2-ditetradecanoyl-sn-glycerol 3-phosphate | cytosol | 2.7.1.107 | WP_000744293.1 or WP_000177413.1 or WP_000833757.1 or SAG0318_RS120335 | -
diacylglycerol kinase (n-C14:1) | 1,2-Diacyl-sn-glycerol (ditetradec-7-enoyl, n-C14:1) + ATP => ADP + H+ + 1,2-ditetradec-7-enoyl-sn-glycerol 3-phosphate | cytosol | 2.7.1.107 | SAG0318_RS120335 or WP_000177413.1 or WP_000833757.1 or WP_000744293.1 | -
diacylglycerol kinase (n-C16:0) | 1,2-Diacyl-sn-glycerol (dihexadecanoyl, n-C16:0) + ATP => ADP + H+ + 1,2-dihexadecanoyl-sn-glycerol 3-phosphate | cytosol | 2.7.1.107 | SAG0318_RS120335 or WP_000833757.1 or WP_000177413.1 or WP_000744293.1 | -
diacylglycerol kinase (n-C16:1) | 1,2-Diacyl-sn-glycerol (dihexadec-9-enoyl, n-C16:1) + ATP => ADP + H+ + 1,2-dihexadec-9-enoyl-sn-glycerol 3-phosphate | cytosol | 2.7.1.107 | WP_000177413.1 or WP_000833757.1 or WP_000744293.1 or SAG0318_RS120335 | -
diacylglycerol kinase (n-C18:1) | 1,2-Diacyl-sn-glycerol (dioctadec-11-enoyl, n-C18:1) + ATP => ADP + H+ + 1,2-dioctadec-11-enoyl-sn-glycerol 3-phosphate | cytosol | 2.7.1.107 | WP_000833757.1 or WP_000177413.1 or WP_000744293.1 or SAG0318_RS120335 | -
Ethanolamine-Phosphate Cytidylyltransferase | (2-Aminoethyl)phosphonate + CTP + H+ => CMP-2-aminoethylphosphonate + Diphosphate | cytosol | 2.7.7.14 | SAG0318_RS114185 | -
Glycerophosphodiester Phosphodiesterase (Glycerophosphocholine) | sn-Glycero-3-phosphocholine + H2O => Choline + Glycerol 3-phosphate + H+ | cytosol | 3.1.4.2, 3.1.4.46 | SAG0318_RS121120 or WP_000942627.1 | -
Choline dehydrogenase (NADP) | Choline + NADP+ <=> betaine aldehyde + H+ + NADPH | cytosol | - | QOR44_RS07990 [WP_001200719.1] or SAG0318_RS111195 or SAG0318_RS111190 or SAG0318_RS111470 | -
Choline Kinase | ATP + Choline => ADP + choline phosphate(1-) + H+ | cytosol | 2.7.1.32 | WP_000659719.1 or SAG0318_RS119135 | -
Glycerophosphodiester phosphodiesterase (Glycerophosphoethanolamine) | sn-Glycero-3-phosphoethanolamine + H2O => Ethanolamine + Glycerol 3-phosphate + H+ | cytosol | 3.1.4.46 | WP_000942627.1 or SAG0318_RS121120 | -
Glycerophosphodiester phosphodiesterase (Glycerophosphoglycerol) | Glycerophosphoglycerol + H2O => Glycerol 3-phosphate + Glycerol + H+ | cytosol | 3.1.4.46 | SAG0318_RS121120 or WP_000942627.1 | -
anteisopentadecanoyl-Diacylglycerol kinase | 1,2-Dianteisopentadecanoyl-sn-glycerol + ATP => ADP + H+ + 1,2-dianteisopentadecanoyl-sn-glycerol 3-phosphate (12-methyl-tetradecanoyl, anteiso-C15) | cytosol | 2.7.1.107 | WP_000744293.1 or WP_000833757.1 or WP_000177413.1 or SAG0318_RS120335 | -
isohexadecanoyl-Diacylglycerol kinase | 1,2-Diisohexadecanoyl-sn-glycerol + ATP => ADP + H+ + 1,2-diisohexadecanoyl-sn-glycerol 3-phosphate (14-methyl-pentadecanoyl, iso-C16) | cytosol | 2.7.1.107 | WP_000744293.1 or WP_000177413.1 or WP_000833757.1 or SAG0318_RS120335 | -
isopentadecanoyl-Diacylglycerol kinase | 1,2-Diisopentadecanoyl-sn-glycerol + ATP => ADP + H+ + 1,2-diisopentadecanoyl-sn-glycerol 3-phosphate (13-methyl-tetradecanoyl, iso-C15) | cytosol | 2.7.1.107 | SAG0318_RS120335 or WP_000833757.1 or WP_000177413.1 or WP_000744293.1 | -
isotetradecanoyl-Diacylglycerol kinase | 1,2-Diisotetradecanoyl-sn-glycerol + ATP => ADP + H+ + 1,2-diisotetradecanoyl-sn-glycerol 3-phosphate (12-methyl-tridecanoyl, iso-C14) | cytosol | 2.7.1.107 | SAG0318_RS120335 or WP_000177413.1 or WP_000833757.1 or WP_000744293.1 | -
Lysolecithin 2,3-acylmutase | 2-Acyl-Sn-Glycero-3-Phosphocholine <=> lysophosphatidylcholine | cytosol | - | glmM [WP_000521427.1] or SAG0318_RS115825 | -
CTP:N-methylethanolamine-phosphate cytidylyltransferase | N-methylethanolaminium phosphate(1-) + CTP + H+ <=> CDP-N-methylethanolamine + Diphosphate | cytosol | - | WP_001865311.1 or SAG0318_RS119600 | -
Phosphoethanolamine Cytidyltransferase | CTP + O-phosphonatoethanaminium(1-) + H+ => CDP-ethanolamine(1-) + Diphosphate | cytosol | 2.7.7.14 | SAG0318_RS114185 | -
Alkyl Acylglycerol Phosphoethanolamine Transferase | 1-alkyl 2-acylglycerol + CDP-ethanolamine(1-) + H+ => 1-alkyl 2-acylglycerol 3-phosphoethanolamine + CMP + H2O | cytosol | - | mraY [WP_000480020.1] or SAG0318_RS112140 | -

Subsystem: Glycerophospholipid metabolism